One subsystem of AcholeplasmataceaeBacterium.mdl (vicru93/Community-scale-metabolic-modelling-in-AD), a genome-scale metabolic model of an organism or community that the file does not name: 3 reactions and 2 genes.
The model file names no subsystems; reactions are grouped by the subsystem or pathway that their identifiers have in BiGG, VMH, KEGG or MetaCyc, so a group may be only a fragment of its pathway.

1. iron (II) transport via diffusion (extracellular to periplasm)
   Fe2+ [cytosol] ⇌ Fe2+ [extracellular space]
   Genes: REF_Acholeplasmataceae_bacterium_RAST.CDS.1698_mRNA and REF_Acholeplasmataceae_bacterium_RAST.CDS.1698
   MetaNetX MNXR99505

2. acetaldehyde transport via diffusion (extracellular to periplasm)
   Acetaldehyde [cytosol] ⇌ Acetaldehyde [extracellular space]
   MetaNetX MNXR95212

3. CoA transporter
   CoA [extracellular space] → CoA [cytosol]
   MetaNetX MNXR96815

Subsystem: Transport, Mitochondrial